One subsystem of iEint (maureencarey/paradigm), a genome-scale metabolic model of an organism or community that the file does not name: 3 reactions.
The model file names no subsystems; reactions are grouped by the subsystem or pathway that their identifiers have in BiGG, VMH, KEGG or MetaCyc, so a group may be only a fragment of its pathway.

reaction | equation | compartment | EC | gene rule | PMID
Dihydrofolate:NAD+ oxidoreductase | Folate + H+ + NADH -> 7,8-Dihydrofolate + NAD+ | cytoplasm | 1.5.1.3 | - | -
5,6,7,8-Tetrahydrofolate:NAD+ oxidoreductase | Folate + 2 H+ + 2 NADH -> 2 NAD+ + 5,6,7,8-Tetrahydrofolate | cytoplasm | 1.5.1.3 | - | -
5,6,7,8-Tetrahydrofolate:NADP+ oxidoreductase | Folate + 2 H+ + 2 NADPH -> 2 NADP+ + 5,6,7,8-Tetrahydrofolate | cytoplasm | 1.5.1.3 | - | -

Subsystem: Folate biosynthesis